Pentose and glucuronate interconversions in Lactobacillus sp. UMNPBX4
Subsystem of Lactobacillus sp. UMNPBX4 (Tjmoutinho/Lactobacillus), a genome-scale metabolic model of Lactobacillus sp. UMNPBX4. It holds 6 reactions and 9 genes.
The model file names no subsystems; reactions are grouped by the subsystem or pathway that their identifiers have in BiGG, VMH, KEGG or MetaCyc, so a group may be only a fragment of its pathway.

- Xylose <=> D-Lyxulose in the cytosol. D-xylose aldose-ketose-isomerase (EC 5.3.1.5), encoded by 2042043_._3_._peg_._1359.
- UTP + Glucose-1-phosphate <=> PPi + UDP-glucose in the cytosol. UTP:alpha-D-glucose-1-phosphate uridylyltransferase (EC 2.7.7.9), encoded by 2042043_._3_._peg_._144 or 2042043_._3_._peg_._1598 or 2042043_._3_._peg_._1835 or 2042043_._3_._peg_._913.
- L-ribulose-5-phosphate <=> L-Xylulose 5-phosphate in the cytosol. L-ribulose-5-phosphate 3-epimerase (EC 5.-.-.-, 5.1.3.1, 5.1.3.22), encoded by 2042043_._3_._peg_._1859.
- NADP + L-Lyxitol <=> NADPH + H+ + L-Arabinose in the cytosol. L-Arabitol:NADP+ 1-oxidoreductase (EC 1.1.1.21), encoded by 2042043_._3_._peg_._1208.
- L-Arabinose <=> L-Ribulose in the cytosol. L-Arabinose aldose-ketose-isomerase (EC 5.3.1.4), encoded by 2042043_._3_._peg_._1365.
- L-Xylulose 1-phosphate <=> Glycerone-phosphate + Glycolaldehyde in the cytosol. L-xylulose 1-phosphate glycolaldehyde-lyase (glycerone-phosphate-forming) (EC 4.1.2.19), encoded by 2042043_._3_._peg_._1629.